output_orthofinder_from_ec042 (PaulineGHG/aucomana): fatty acid salvage
Organism: an organism or community that the file does not name
3 reactions and 4 genes.

- (2E)-dec-2-enoyl-CoA + H2O → (S)-3-hydroxydecanoyl-CoA in the cytosol. fatty oxidation complex subunit alpha [includes: enoyl-CoA hydratase; delta(3)-cis-delta(2)-trans-enoyl-CoA isomerase; 3-hydroxyacyl-CoA dehydrogenase; 3 hydroxybutyryl-CoA epimerase], encoded by (UTI89_C2625) or (UTI89_C4431).
- (S)-3-hydroxydecanoyl-CoA + NAD+ → 3-oxodecanoyl-CoA + NADH + H+ in the cytosol. fatty oxidation complex subunit alpha [includes: enoyl-CoA hydratase; delta(3)-cis-delta(2)-trans-enoyl-CoA isomerase; 3-hydroxyacyl-CoA dehydrogenase; 3 hydroxybutyryl-CoA epimerase], encoded by (UTI89_C2625) or (UTI89_C4431).
- 3-oxodecanoyl-CoA + CoA → octanoyl-CoA + acetyl-CoA in the cytosol. 3-ketoacyl-CoA thiolase (fatty oxidation complex beta subunit), encoded by (UTI89_C4430) or (UTI89_C2626).